Path2Models BMID000000142575: Sesquiterpenoid and triterpenoid biosynthesis
Organism: Streptomyces hygroscopicus subsp. jinggangensis TL01
5 reactions and 2 genes.
The model assigns no subsystems; reactions are grouped by the KEGG pathway of their KEGG reaction, so a group may be only a fragment of its pathway. Arrows are two-way because the pipeline did not curate directions.

- H2O + Farnesyl diphosphate <-> diphosphate(3-) + germacradienol in the intracellular. 2-trans,6-trans-farnesyl-diphosphate diphosphate-lyase [(1E,4S,5E,7R)-germacra-1(10),5-dien-11-ol-forming] (EC 4.2.3.22, 4.2.3.23), encoded by SHJGH_6908.
- (-)-geosmin + acetone <-> germacradienol + H2O in the intracellular. germacradienol geosmin-lyase (acetone forming) (EC 4.1.99.16), encoded by SHJGH_6908.
- Farnesyl diphosphate <-> diphosphate(3-) + (-)-germacrene D in the intracellular. 2-trans,6-trans-farnesyl-diphosphate diphosphate-lyase [(-)-Germacrene D-forming] (EC 4.2.3.22, 4.2.3.75), encoded by SHJGH_6908.
- squalene <-> hop-22(29)-ene in the intracellular. squalene mutase (cyclizing) (EC 5.4.99.17), encoded by SHJGH_7415.
- H2O + squalene <-> hopan-22-ol in the intracellular. squalene mutase (cyclizing) (EC 4.2.1.129, 5.4.99.17), encoded by SHJGH_7415.